# Cardiolipin Biosynthesis CL(11:0/i-22:0/i-22:0/a-25:0) (SMP0188913)

Organism: Homo sapiens
Category: Metabolite Pathway / Metabolic

## Summary
Cardiolipin (CL) is an important component of the inner mitochondrial membrane where it constitutes about 20% of the total lipid composition. It is essential for the optimal function of numerous enzymes that are involved in mitochondrial energy metabolism (Wikipedia). Cardiolipin biosynthesis occurs mainly in the mitochondria, but there also exists an alternative synthesis route for CDP-diacylglycerol that takes place in the endoplasmic reticulum. This second route may supplement this pathway. All membrane-localized enzymes are coloured dark green in the image. First, dihydroxyacetone phosphate (or glycerone phosphate) from glycolysis is used by the cytosolic enzyme glycerol-3-phosphate dehydrogenase [NAD(+)] to synthesize sn-glycerol 3-phosphate. Second, the mitochondrial outer membrane enzyme glycerol-3-phosphate acyltransferase esterifies an acyl-group to the sn-1 position of sn-glycerol 3-phosphate to form 1-acyl-sn-glycerol 3-phosphate (lysophosphatidic acid or LPA). Third, the enzyme 1-acyl-sn-glycerol-3-phosphate acyltransferase converts LPA into phosphatidic acid (PA or 1,2-diacyl-sn-glycerol 3-phosphate) by esterifying an acyl-group to the sn-2 position of the glycerol backbone. PA is then transferred to the inner mitochondrial membrane to continue cardiolipin synthesis. Fourth, magnesium-dependent phosphatidate cytidylyltransferase catalyzes the conversion of PA into CDP-diacylglycerol. Fifth, CDP-diacylglycerol--glycerol-3-phosphate 3-phosphatidyltransferase synthesizes phosphatidylglycerophosphate (PGP). Sixth, phosphatidylglycerophosphatase and protein-tyrosine phosphatase dephosphorylates PGP to form phosphatidylglycerol (PG). Last, cardiolipin synthase catalyzes the synthesis of cardiolipin by transferring a phosphatidyl group from a second CDP-diacylglycerol to PG. It requires a divalent metal cation cofactor.

## References
PMID 16678169, PMID 21173190, PMID 22409430, PMID 18238778, PMID 16460752, PMID 24549054, PMID 7772607, PMID 14702039, PMID 17974005